Butirosin and neomycin biosynthesis in Cellulomonas fimi (strain ATCC 484 / DSM 20113 / JCM 1341 / NBRC 15513 / NCIMB 8980 / NCTC 7547)
Subsystem of Path2Models BMID000000140367, a genome-scale metabolic model of Cellulomonas fimi (strain ATCC 484 / DSM 20113 / JCM 1341 / NBRC 15513 / NCIMB 8980 / NCTC 7547). It holds 3 reactions and 6 genes.
The model assigns no subsystems; reactions are grouped by the KEGG pathway of their KEGG reaction, so a group may be only a fragment of its pathway. Arrows are two-way because the pipeline did not curate directions.

1. ATP:D-glucose 6-phosphotransferase (MNXR2720_i), EC 2.7.1.1, 2.7.1.2
   H(+) + beta-D-glucose 6-phosphate(2-) + ADP <-> ATP + D-glucopyranose  (intracellular)
   Genes: Celf_2174
   KEGG R00299

2. FMNH2:NADP+ oxidoreductase (MNXR55424_i), EC 1.5.1.-, 1.5.1.29, 1.5.1.38, 1.5.1.39
   2 H(+) + flavin mononucleotide + NADPH <-> FMNH2 + NADP(+)  (intracellular)
   Genes: Celf_0819 or Celf_3462 or MetaCyc_GJFK_382_MONOMER or MetaCyc_GJFK_825_MONOMER or MetaCyc_GJFK_3511_MONOMER
   KEGG R05706

3. FMNH2:NAD+ oxidoreductase (MNXR55427_i), EC 1.5.1.-, 1.5.1.29, 1.5.1.39, 1.5.1.41, 1.5.1.42
   2 H(+) + NADH(2-) + flavin mononucleotide <-> FMNH2 + NAD(+)  (intracellular)
   Genes: Celf_0819 or Celf_3462
   KEGG R05705